AGORA 1.03 Pseudomonas monteilii NBRC 103158 = DSM 14164: Nucleotide interconversion
Organism: Pseudomonas monteilii NBRC 103158 = DSM 14164
60 reactions and 39 genes.

reaction | equation | compartment | EC | gene rule | PMID
ADK1: Adenylate Kinase | AMP + ATP ⇌ 2 ADP | cytosol | 2.7.4.3 | g.242449.CDS.5442 | -
ADNCYC: Adenylate Cyclase | ATP → 3,5-cyclic AMP(1-) + Diphosphate | cytosol | 4.6.1.1 | (g.242449.CDS.418 or g.242449.CDS.337) or (g.242449.CDS.337 or g.242449.CDS.418) | -
PDE1: 3, 5-Cyclic-Nucleotide Phosphodiesterase | 3,5-cyclic AMP(1-) + H2O → AMP + H+ | cytosol | 3.1.4.17, 3.1.4.53 | g.242449.CDS.286 | -
ADPRDP: ADPribose Diphosphatase | ADPribose + H2O → AMP + 2 H+ + alpha-D-Ribose 5-phosphate | cytosol | 3.6.1.13 | g.242449.CDS.330 | -
ADSS: Adenylosuccinate Synthase | L-aspartate(1-) + GTP + IMP → N6-(1,2-Dicarboxyethyl)-AMP + GDP + 2 H+ + phosphate | cytosol | 6.3.4.4 | g.242449.CDS.873 | -
AMPN: AMP nucleosidase | AMP + H2O → Adenine + alpha-D-Ribose 5-phosphate | cytosol | 3.2.2.4 | g.242449.CDS.88 | -
PUNP1: Purine-Nucleoside Phosphorylase (Adenosine) | Adenosine + phosphate ⇌ Adenine + alpha-D-Ribose 1-phosphate | cytosol | 2.4.2.1 | g.242449.CDS.866 | -
PUNP7: Purine-Nucleoside Phosphorylase (Xanthosine) | phosphate + xanthosine ⇌ alpha-D-Ribose 1-phosphate + Xanthine | cytosol | 2.4.2.-, 2.4.2.1 | g.242449.CDS.866 | -
AP4AH: Ap4A hydrolase | P(1),P(4)-bis(5-adenosyl) tetraphosphate(4-) + H2O → 2 ADP + 2 H+ | cytosol | 3.6.1.41 | g.242449.CDS.2395 | -
BPNT: 3, 5-Bisphosphate Nucleotidase | H2O + adenosine 3,5-bismonophosphate(4-) → AMP + phosphate | cytosol | 3.1.3.7, 3.1.3.97 | g.242449.CDS.4617 | -
CYTK1: Cytidylate Kinase (CMP) | ATP + CMP ⇌ ADP + CDP | cytosol | 2.7.4.14, 2.7.4.25 | g.242449.CDS.1875 | -
NDPK3: Nucleoside-Diphosphate Kinase (ATP:CDP) | ATP + CDP ⇌ ADP + CTP | cytosol | 2.7.4.6 | g.242449.CDS.2607 | -
DCTPD2: dCTP deaminase | CTP + H2O + H+ → Ammonium + UTP | cytosol | 3.5.4.13 | g.242449.CDS.847 | -
CTPS1: CTP Synthase (NH3) | ATP + Ammonium + UTP → ADP + CTP + 2 H+ + phosphate | cytosol | 6.3.4.2 | g.242449.CDS.1339 or g.242449.CDS.406 | -
NDPK2: Nucleoside-Diphosphate Kinase (ATP:UDP) | ATP + UDP ⇌ ADP + UTP | cytosol | 2.7.4.6 | g.242449.CDS.2607 | -
RNDR3: Ribonucleoside-Diphosphate Reductase (CDP) | CDP + Reduced thioredoxin → dCDP + H2O + Oxidized thioredoxin | cytosol | 1.17.4.1 | g.242449.CDS.1267 or g.242449.CDS.1496 | -
CYTK2: Cytidylate Kinase (dCMP) | ATP + dCMP ⇌ ADP + dCDP | cytosol | 2.7.4.13, 2.7.4.14, 2.7.4.25 | g.242449.CDS.1875 | -
NDPK7: Nucleoside-Diphosphate Kinase (ATP:dCDP) | ATP + dCDP ⇌ ADP + dCTP | cytosol | 2.7.4.6 | g.242449.CDS.2607 | -
DCTPD: dCTP deaminase | dCTP + H2O + H+ → dUTP + Ammonium | cytosol | 3.5.4.13 | g.242449.CDS.847 | -
NDPK6: Nucleoside-Diphosphate Kinase (ATP:dUDP) | ATP + dUDP ⇌ ADP + dUTP | cytosol | 2.7.4.6 | g.242449.CDS.2607 | -
DURIPP: Deoxyuridine Phosphorylase | Deoxyuridine + phosphate ⇌ 2-Deoxy-D-ribose 1-phosphate + uracil | cytosol | 2.4.2.1, 2.4.2.2, 2.4.2.3 | g.242449.CDS.866 | -
IMPD: IMP Dehydrogenase | H2O + IMP + NAD+ → H+ + NADH + Xanthosine 5-phosphate | cytosol | 1.1.1.205 | g.242449.CDS.1945 | -
GMPS2: GMP Synthase | ATP + L-glutamine + H2O + Xanthosine 5-phosphate → AMP + L-glutamate(1-) + GMP + 2 H+ + Diphosphate | cytosol | 6.3.5.2 | g.242449.CDS.2738 | -
GK1: Guanylate Kinase (GMP:ATP) | ATP + GMP ⇌ ADP + GDP | cytosol | 2.7.4.8 | (g.242449.CDS.3255 or g.242449.CDS.4096) or (g.242449.CDS.3255 or g.242449.CDS.4096) | -
GK2: guanylate kinase (GMPdATP) | dATP + GMP ⇌ dADP + GDP | cytosol | 2.7.4.8 | g.242449.CDS.3255 or g.242449.CDS.4096 | -
NDPK8: Nucleoside-Diphosphate Kinase (ATP:dADP) | ATP + dADP ⇌ ADP + dATP | cytosol | 2.7.4.6 | g.242449.CDS.2607 | -
r0345: ATP:AMP Phosphotransferase Ec:2.7.4.11 | ATP + dAMP(2-) ⇌ ADP + dADP | cytosol | - | g.242449.CDS.5442 | -
NTD9: 5-Nucleotidase (GMP) | GMP + H2O → Guanosine + phosphate | cytosol | 3.1.3.5 | g.242449.CDS.5060 | -
GNNUC: Guanosine ribohydrolase | Guanosine + H2O → Guanine + D-ribose | cytosol | 3.2.2.1, 3.2.2.8 | g.242449.CDS.3397 | -
r1384: Guanosine Aminohydrolase | Guanosine + H2O + H+ ⇌ Ammonium + xanthosine | cytosol | 3.5.4.15 | g.242449.CDS.884 | -
XTSNH: Xanthosine hydrolase | H2O + xanthosine → D-ribose + Xanthine | cytosol | 3.2.2.1 | g.242449.CDS.3397 | -
NTD10: 5-Nucleotidase (XMP) | H2O + Xanthosine 5-phosphate → phosphate + xanthosine | cytosol | 3.1.3.5 | g.242449.CDS.5060 | -
INSH: Inosine hydrolase | H2O + Inosine → Hypoxanthine + D-ribose | cytosol | 3.2.2.1, 3.2.2.2, 3.2.2.8 | g.242449.CDS.3397 | -
HXAND: hypoxanthine dehydrogenase | H2O + Hypoxanthine + NAD+ → H+ + NADH + Xanthine | cytosol | 1.17.1.4 | g.242449.CDS.1630 or g.242449.CDS.3474 or g.242449.CDS.3650 or g.242449.CDS.3650 | -
NDPK1: Nucleoside-Diphosphate Kinase (ATP:GDP) | ATP + GDP ⇌ ADP + GTP | cytosol | 2.7.4.6 | g.242449.CDS.2607 | -
NTD6: 5-Nucleotidase (dAMP) | dAMP(2-) + H2O → 2-deoxyadenosine + phosphate | cytosol | 3.1.3.5, 3.1.3.89 | g.242449.CDS.5060 | -
DADA: Deoxyadenosine Deaminase | 2-deoxyadenosine + H2O + H+ → Deoxyinosine + Ammonium | cytosol | 3.5.4.4 | g.242449.CDS.3142 | -
NTD7: 5-Nucleotidase (AMP) | AMP + H2O → Adenosine + phosphate | cytosol | 3.1.3.5 | g.242449.CDS.5060 | -
ADNK1: Adenosine Kinase | Adenosine + ATP → ADP + AMP + H+ | cytosol | 2.7.1.20, 2.7.1.74 | g.242449.CDS.5144 | -
PDE4: 3, 5-Cyclic-Nucleotide Phosphodiesterase | 3,5-cyclic GMP(1-) + H2O → GMP + H+ | cytosol | 3.1.4.17, 3.1.4.35 | g.242449.CDS.286 | -
PPGPPDP: guanosine-3,5-bis(diphosphate) 3-diphosphatase | H2O + Guanosine 3,5-bis(diphosphate) → GDP + Diphosphate | cytosol | 3.1.7.2 | g.242449.CDS.3169 or g.242449.CDS.1406 or g.242449.CDS.3539 or g.242449.CDS.1555 | -
RNDR1: Ribonucleoside-Diphosphate Reductase (ADP) | ADP + Reduced thioredoxin → dADP + H2O + Oxidized thioredoxin | cytosol | 1.17.4.1 | g.242449.CDS.1267 or g.242449.CDS.1496 | -
RNDR2: Ribonucleoside-Diphosphate Reductase (GDP) | GDP + Reduced thioredoxin → dGDP + H2O + Oxidized thioredoxin | cytosol | 1.17.4.1 | g.242449.CDS.1267 or g.242449.CDS.1496 | -
DGK1: Deoxyguanylate Kinase (dGMP:ATP) | ATP + dGMP ⇌ ADP + dGDP | cytosol | 2.7.4.12, 2.7.4.13, 2.7.4.8 | (g.242449.CDS.4096 or g.242449.CDS.3255) or (g.242449.CDS.4096 or g.242449.CDS.3255) | -
NDPK5: Nucleoside-Diphosphate Kinase (ATP:dGDP) | ATP + dGDP ⇌ ADP + dGTP | cytosol | 2.7.4.6 | g.242449.CDS.2607 | -
NTPTP1: Nucleoside triphosphate tripolyhydrolase | dGTP + H2O → Deoxyguanosine + triphosphate(5-) | cytosol | 3.1.5.1 | g.242449.CDS.4244 | -
r0456: ATP:Deoxyguanosine 5-Phosphotransferase | ATP + Deoxyguanosine → ADP + dGMP + H+ | cytosol | - | - | -
NTD8: 5-Nucleotidase (dGMP) | dGMP + H2O → Deoxyguanosine + phosphate | cytosol | 3.1.3.5, 3.1.3.89 | g.242449.CDS.5060 | -
ADK2: adenylate kinase (Inorganic triphosphate) | AMP + triphosphate(5-) ⇌ ADP + Diphosphate | cytosol | 2.7.4.3 | g.242449.CDS.5442 | -
RNDR4: Ribonucleoside-Diphosphate Reductase (UDP) | Reduced thioredoxin + UDP → dUDP + H2O + Oxidized thioredoxin | cytosol | 1.17.4.1 | g.242449.CDS.1267 or g.242449.CDS.1496 | -
URIDK3: ATP:dUMP Phosphotransferase | ATP + dUMP ⇌ ADP + dUDP | cytosol | - | g.242449.CDS.4096 or g.242449.CDS.3255 | -
SADT: Sulfate Adenylyltransferase | ATP + H+ + sulfate → 5-adenylyl sulfate(2-) + Diphosphate | cytosol | 2.7.7.4 | g.242449.CDS.636 or g.242449.CDS.274 | -
ADSK: Adenylyl-Sulfate Kinase | 5-adenylyl sulfate(2-) + ATP → ADP + H+ + Phosphoadenosine phosphosulfate | cytosol | 2.7.1.25 | g.242449.CDS.274 | -
TMDK1: Thymidine Kinase (ATP:Thymidine) | ATP + Thymidine → ADP + dTMP + H+ | cytosol | 2.7.1.145, 2.7.1.21 | - | -
DTMPK: DTMP Kinase | ATP + dTMP → ADP + dTDP | cytosol | 2.7.4.12, 2.7.4.13, 2.7.4.9 | g.242449.CDS.3623 or g.242449.CDS.3238 | -
NDPK4: Nucleoside-Diphosphate Kinase (ATP:dTDP) | ATP + dTDP ⇌ ADP + dTTP | cytosol | 2.7.4.6 | g.242449.CDS.2607 | -
TMDS: Thymidylate Synthase | dUMP + 5,10-Methylenetetrahydrofolate → 7,8-Dihydrofolate + dTMP | cytosol | 2.1.1.45 | g.242449.CDS.800 | -
UMPK: UMP Kinase | ATP + UMP ⇌ ADP + UDP | cytosol | 2.7.4.14, 2.7.4.22, 2.7.4.4 | g.242449.CDS.5442 or (g.242449.CDS.3255 or g.242449.CDS.4096) | -
CYTDK3: ITPcytidine 5-phosphotransferase | Cytidine + ITP(3-) → CMP + H+ + IDP(3-) | cytosol | - | g.242449.CDS.1875 | -
NDPK9: Nucleoside-Diphosphate Kinase (ATP:IDP) | ATP + IDP(3-) ⇌ ADP + ITP(3-) | cytosol | 2.7.4.6 | g.242449.CDS.2607 | -